# Cardiolipin Biosynthesis CL(18:1(11Z)/18:2(9Z,12Z)/18:1(9Z)/22:6(4Z,7Z,10Z,13Z,16Z,19Z)) (SMP0094156, PW095177)

Organism: Rattus norvegicus
Category: Metabolic

## Description
Cardiolipin (CL) is an important component of the inner mitochondrial membrane where it constitutes about 20% of the total lipid composition. It is essential for the optimal function of numerous enzymes that are involved in mitochondrial energy metabolism (Wikipedia). Cardiolipin biosynthesis occurs mainly in the mitochondria, but there also exists an alternative synthesis route for CDP-diacylglycerol that takes place in the endoplasmic reticulum. This second route may supplement this pathway. All membrane-localized enzymes are coloured dark green in the image. First, dihydroxyacetone phosphate (or glycerone phosphate) from glycolysis is used by the cytosolic enzyme glycerol-3-phosphate dehydrogenase [NAD(+)] to synthesize sn-glycerol 3-phosphate. Second, the mitochondrial outer membrane enzyme glycerol-3-phosphate acyltransferase esterifies an acyl-group to the sn-1 position of sn-glycerol 3-phosphate to form 1-acyl-sn-glycerol 3-phosphate (lysophosphatidic acid or LPA). Third, the enzyme 1-acyl-sn-glycerol-3-phosphate acyltransferase converts LPA into phosphatidic acid (PA or 1,2-diacyl-sn-glycerol 3-phosphate) by esterifying an acyl-group to the sn-2 position of the glycerol backbone. PA is then transferred to the inner mitochondrial membrane to continue cardiolipin synthesis. Fourth, magnesium-dependent phosphatidate cytidylyltransferase catalyzes the conversion of PA into CDP-diacylglycerol. Fifth, CDP-diacylglycerol--glycerol-3-phosphate 3-phosphatidyltransferase synthesizes phosphatidylglycerophosphate (PGP). Sixth, phosphatidylglycerophosphatase and protein-tyrosine phosphatase dephosphorylates PGP to form phosphatidylglycerol (PG). Last, cardiolipin synthase catalyzes the synthesis of cardiolipin by transferring a phosphatidyl group from a second CDP-diacylglycerol to PG. It requires a divalent metal cation cofactor.

## Steps
1. NADH + Dihydroxyacetone phosphate + Hydrogen Ion => NAD + Glycerol 3-phosphate; catalysed by Glycerol-3-phosphate dehydrogenase [NAD(+)], cytoplasmic (Gpd1l)
2. Glycerol 3-phosphate + cis-Vaccenoyl-CoA => Coenzyme A + LPA(18:1(11Z)/0:0); catalysed by Glycerol-3-phosphate acyltransferase 2, mitochondrial (Gpat2)
3. Linoleoyl-CoA + LPA(18:1(11Z)/0:0) => Coenzyme A + PA(18:1(11Z)/18:2(9Z,12Z)); catalysed by 1-acylglycerol-3-phosphate O-acyltransferase 1
4. Transport: PA(18:1(11Z)/18:2(9Z,12Z)) [Mitochondrial Outer Membrane] => PA(18:1(11Z)/18:2(9Z,12Z)) [Mitochondrial Inner Membrane]
5. PA(18:1(11Z)/18:2(9Z,12Z)) + Cytidine triphosphate => CDP-DG(18:1(11Z)/18:2(9Z,12Z)) + Pyrophosphate; catalysed by Phosphatidate cytidylyltransferase (Cds2); EC 2.7.7.41
6. CDP-DG(18:1(11Z)/18:2(9Z,12Z)) + Glycerol 3-phosphate => Cytidine monophosphate + PGP(18:1(11Z)/18:2(9Z,12Z)); catalysed by CDP-diacylglycerol--glycerol-3-phosphate 3-phosphatidyltransferase (Pgs1); EC 2.7.8.5
7. PGP(18:1(11Z)/18:2(9Z,12Z)) + Water => PG(18:1(11Z)/18:2(9Z,12Z)) + Phosphate; catalysed by Phosphatidylglycerophosphatase and protein-tyrosine phosphatase 1 (Ptpmt1)
8. CDP-DG(18:1(9Z)/22:6(4Z,7Z,10Z,13Z,16Z,19Z)) + PG(18:1(11Z)/18:2(9Z,12Z)) => Cytidine monophosphate + CL(18:1(11Z)/18:2(9Z,12Z)/18:1(9Z)/22:6(4Z,7Z,10Z,13Z,16Z,19Z)); catalysed by Cardiolipin synthase (CMP-forming) (Crls1)

## Linked pathways
Glycolysis via Dihydroxyacetone phosphate

## Proteins
Phosphatidate cytidylyltransferase (Cds2, G3V8W2); Phosphatidylglycerophosphatase and protein-tyrosine phosphatase 1 (Ptpmt1, G3V7B6); CDP-diacylglycerol--glycerol-3-phosphate 3-phosphatidyltransferase (Pgs1, D4A5W8); Cardiolipin synthase (CMP-forming) (Crls1, Q5U2V5); Glycerol-3-phosphate dehydrogenase [NAD(+)] (Gpd1l, D3ZAP9); Glycerol-3-phosphate acyltransferase 2, mitochondrial (Gpat2, D3ZI76); 1-acylglycerol-3-phosphate O-acyltransferase 1

## Metabolites
CDP-DG(18:1(11Z)/18:2(9Z,12Z)); CDP-DG(18:1(9Z)/22:6(4Z,7Z,10Z,13Z,16Z,19Z)); CL(18:1(11Z)/18:2(9Z,12Z)/18:1(9Z)/22:6(4Z,7Z,10Z,13Z,16Z,19Z)); Coenzyme A; Cytidine monophosphate; Cytidine triphosphate; Dihydroxyacetone phosphate; Glycerol 3-phosphate; Hydrogen Ion; LPA(18:1(11Z)/0:0); Linoleoyl-CoA; NAD; NADH; PA(18:1(11Z)/18:2(9Z,12Z)); PG(18:1(11Z)/18:2(9Z,12Z)); PGP(18:1(11Z)/18:2(9Z,12Z)); Phosphate; Pyrophosphate; Water; cis-Vaccenoyl-CoA